Path2Models BMID000000140719: Chloroalkane and chloroalkene degradation
Organism: Halothermothrix orenii (strain H 168 / OCM 544 / DSM 9562)
3 reactions and 2 genes.
The model assigns no subsystems; reactions are grouped by the KEGG pathway of their KEGG reaction, so a group may be only a fragment of its pathway. Arrows are two-way because the pipeline did not curate directions.

reaction | equation | compartment | EC | gene rule | PMID
MNXR16035_i: R05351 | H(+) + NADH(2-) + acetyl-CoA(4-) ⇌ CoA + oxirane + NAD(+) | intracellular | 1.1.1.- | Hore_20310 | -
MNXR15972_i: trans-3-Chloro-2-propene-1-ol:NAD+ oxidoreductase | H(+) + NADH(2-) + trans-3-Chloroallyl aldehyde ⇌ 3-chloroprop-2-en-1-ol + NAD(+) | intracellular | 1.1.1.1 | Hore_02110 | -
MNXR15973_i: cis-3-chloro-2-propene-1-ol:NAD+ oxidoreductase | H(+) + NADH(2-) + cis-3-Chloroallyl aldehyde ⇌ cis-3-chloroprop-2-en-1-ol + NAD(+) | intracellular | 1.1.1.1 | Hore_02110 | -

Genes: Hore_20310, Hore_02110